Gut microbiome atlas model msp_1578c: Glycine, serine and threonine metabolism
Organism: Bacteroides oleiciplenus (metagenomic species pangenome msp_1578c)
22 reactions.
The model file names no subsystems; reactions are grouped by the subsystem or pathway that their identifiers have in BiGG, VMH, KEGG or MetaCyc, so a group may be only a fragment of its pathway.

1. D-serine ammonia-lyase (rxn00166), EC 4.3.1.18
   D-Serine → NH3 + Pyruvate  (cytosol)

2. L-Serine:pyruvate aminotransferase (rxn00422), EC 2.6.1.51
   Pyruvate + L-Serine ⇌ L-Alanine + Hydroxypyruvate  (cytosol)

3. L-Serine:glyoxylate aminotransferase (rxn00424), EC 2.6.1.45
   Glyoxalate + L-Serine ⇌ Glycine + Hydroxypyruvate  (cytosol)

4. L-Threonine acetaldehyde-lyase (rxn00541), EC 4.1.2.5
   Glycine + Acetaldehyde → L-Threonine  (cytosol)

5. L-threonine ammonia-lyase (rxn00737), EC 4.3.1.19
   L-Threonine → NH3 + 2-Oxobutyrate  (cytosol)

6. 5,10-Methylenetetrahydrofolate:glycine hydroxymethyltransferase (rxn00692), EC 2.1.2.1
   H2O + Glycine + 5-10-Methylenetetrahydrofolate ⇌ L-Serine + Tetrahydrofolate  (cytosol)

7. L-serine ammonia-lyase (rxn00165), EC 4.2.1.13, 4.3.1.15, 4.3.1.17, 4.3.1.19
   L-Serine → NH3 + Pyruvate  (cytosol)

8. L-Serine hydro-lyase (adding indoleglycerol-phosphate) (rxn01964), EC 4.2.1.20
   L-Serine + Indoleglycerol phosphate → H2O + L-Tryptophan + Glyceraldehyde3-phosphate  (cytosol)

9. CDPdiacylglycerol:L-serine 3-O-phosphatidyltransferase (rxn06044), EC 2.7.8.8
   L-Serine + CDP-diacylglycerol → CMP + H+ + ps_BS  (cytosol)

10. S-aminomethyldihydrolipoylprotein:(6S)-tetrahydrofolate (rxn06600), EC 2.1.2.10
   Tetrahydrofolate + S-Aminomethyldihydrolipoylprotein ⇌ NH3 + 5-10-Methylenetetrahydrofolate + Dihydrolipolprotein  (cytosol)

11. dihydrolipoylprotein:NAD+ oxidoreductase (rxn06493), EC 1.8.1.4
   NAD + Dihydrolipolprotein ⇌ NADH + H+ + Lipoylprotein  (cytosol)

12. glycine:lipoylprotein oxidoreductase (decarboxylating and (rxn06377), EC 1.4.4.2
   Glycine + H+ + Lipoylprotein → CO2 + S-Aminomethyldihydrolipoylprotein  (cytosol)

13. Succinyl-CoA:glycine C-succinyl-transferase(decarboxylating) (rxn00274), EC 2.3.1.29, 2.3.1.37
   CoA + L-2-Amino-acetoacetate → Acetyl-CoA + Glycine  (cytosol)

14. ATP:L-aspartate 4-phosphotransferase (rxn00337), EC 2.7.2.4
   ATP + L-Aspartate + H+ ⇌ ADP + 4-Phospho-L-aspartate  (cytosol)

15. L-Aspartate-4-semialdehyde:NADP+ oxidoreductase (phosphorylating) (rxn01643), EC 1.2.1.11
   NADP + Phosphate + L-Aspartate4-semialdehyde ⇌ NADPH + 4-Phospho-L-aspartate  (cytosol)

16. L-O-Phosphoserine phosphohydrolase (rxn00420), EC 3.1.3.3
   H2O + phosphoserine → Phosphate + L-Serine + H+  (cytosol)

17. L-Homoserine:NAD+ oxidoreductase (rxn01301), EC 1.1.1.3
   NADH + H+ + L-Aspartate4-semialdehyde → NAD + L-Homoserine  (cytosol)

18. L-Homoserine:NADP+ oxidoreductase (rxn01302), EC 1.1.1.3
   NADPH + H+ + L-Aspartate4-semialdehyde → NADP + L-Homoserine  (cytosol)

19. L-Allothreonine acetaldehyde-lyase (rxn04142), EC 4.1.2.5
   L-Allothreonine → Glycine + Acetaldehyde  (cytosol)

20. 3-Phosphoserine:2-oxoglutarate aminotransferase (rxn02914), EC 2.6.1.52
   2-Oxoglutarate + phosphoserine ⇌ L-Glutamate + 3-Phosphonooxypyruvate  (cytosol)

21. L-2,4-diaminobutyrate:2-oxoglutarate 4-aminotransferase (rxn04786), EC 2.6.1.76
   L-Glutamate + L-Aspartate4-semialdehyde ⇌ 2-Oxoglutarate + L-2,4-Diaminobutyrate  (cytosol)

22. L-2,4-diaminobutanoate carboxy-lyase (rxn07465), EC 4.1.1.86
   H+ + L-2,4-Diaminobutyrate → CO2 + 1,3-Propanediamine  (cytosol)